Pathway: Metabolic pathways - Cronobacter malonaticus CMCC45402 (part 4 of 9)
KEGG pathway csi01100
Organism: Cronobacter malonaticus CMCC45402 (Prokaryotes > Bacteria > Enterobacteria > Cronobacter)
Derived from the reference map by orthology, which does not show that the pathway is active here.

Lycopene biosynthesis, geranylgeranyl-PP => lycopene (module M00097, complete in this genome):
(4) 15,9'-dicis-Phytofluene <=> 9,15,9'-tricis-zeta-Carotene. Reaction R09654. No gene is listed for this step.
(5) 9,15,9'-tricis-zeta-Carotene <=> 9,9'-dicis-zeta-Carotene. Reaction R09655. No gene is listed for this step.
(6) 9,9'-dicis-zeta-Carotene <=> 7,9,9'-tricis-Neurosporene. Reaction R09656. No gene is listed for this step.
(7) 7,9,9'-tricis-Neurosporene <=> 7,9,7',9'-tetracis-Lycopene. Reaction R09658. No gene is listed for this step.
(8) 7,9,7',9'-tetracis-Lycopene <=> Lycopene. Reaction R07512. No gene is listed for this step.
(9) From the product of step 2: 15-cis-Phytoene <=> all-trans-Phytofluene. 15-cis-Phytoene + Acceptor <=> all-trans-Phytofluene + Reduced acceptor (R09692, EC 1.3.99.28, 1.3.99.29, 1.3.99.31). Catalysed by phytoene desaturase: P262_00910.
(10) all-trans-Phytofluene <=> all-trans-zeta-Carotene. all-trans-Phytofluene + Acceptor <=> all-trans-zeta-Carotene + Reduced acceptor (R04787, EC 1.3.99.28, 1.3.99.29, 1.3.99.31). Catalysed by phytoene desaturase: P262_00910.
(11) all-trans-zeta-Carotene <=> all-trans-Neurosporene. all-trans-zeta-Carotene + Reduced acceptor + Oxygen <=> all-trans-Neurosporene + 2 H2O + Acceptor (R04798, EC 1.3.99.26, 1.3.99.28, 1.3.99.31). Catalysed by phytoene desaturase: P262_00910.
(12) all-trans-Neurosporene <=> Lycopene. all-trans-Neurosporene + Reduced acceptor + Oxygen <=> Lycopene + Acceptor + 2 H2O (R04800, EC 1.3.99.26, 1.3.99.31). Catalysed by phytoene desaturase: P262_00910.

Pyrimidine deoxyribonucleotide biosynthesis, UDP => dTTP (module M00938, complete in this genome):
(1) UDP <=> dUDP. Reaction R02018 (P262_01250, P262_01869, P262_01248, P262_01866), as in step 7 of module M00053.
(2) dUDP <=> dUTP. Reaction R02331 (P262_01470), as in step 8 of module M00053.
(3) dUTP <=> dUMP. dUTP + H2O <=> dUMP + Diphosphate (R02100, EC 3.6.1.23). Catalysed by dUTP diphosphatase: P262_05670.
(4) dUMP <=> dTMP. dUMP + 5,10-Methylenetetrahydrofolate <=> Dihydrofolate + dTMP (R02101, EC 2.1.1.45). Catalysed by thymidylate synthase: P262_01113.
(5) dTMP <=> dTDP. ATP + dTMP <=> ADP + dTDP (R02094, EC 2.7.4.9). Catalysed by dTMP kinase: P262_03454.
(6) dTDP <=> dTTP. ATP + dTDP <=> ADP + dTTP (R02093, EC 2.7.4.6). Catalysed by nucleoside-diphosphate kinase: P262_01470.

Adenine ribonucleotide degradation, AMP => Urate (module M00958, complete in this genome):
(1) AMP <=> IMP. Reaction R00181. No gene is listed for this step.
(2) IMP <=> Inosine. IMP + H2O <=> Inosine + Orthophosphate (R01126, EC 3.1.3.5, 3.1.3.-). Catalysed by 5'-nucleotidase: P262_04002; 5'/3'-nucleotidase: P262_01195; 5'-nucleotidase / UDP-sugar diphosphatase: P262_04153; GMP/IMP 5'-nucleotidase: P262_00408.
(3) From the substrate of step 1: AMP <=> Adenosine. AMP + H2O <=> Adenosine + Orthophosphate (R00183, EC 3.1.3.5). Catalysed by 5'-nucleotidase: P262_04002; 5'/3'-nucleotidase: P262_01195; 5'-nucleotidase / UDP-sugar diphosphatase: P262_04153.
(4) Adenosine <=> Inosine. Adenosine + H2O <=> Inosine + Ammonia (R01560, EC 3.5.4.4). Catalysed by adenosine deaminase: P262_03106; purine-nucleoside/S-methyl-5'-thioadenosine phosphorylase / adenosine deaminase: P262_01376.
(5) Inosine <=> Hypoxanthine. Inosine + Orthophosphate <=> Hypoxanthine + alpha-D-Ribose 1-phosphate (R01863, EC 2.4.2.1). Catalysed by purine-nucleoside phosphorylase: P262_04941; purine-nucleoside/S-methyl-5'-thioadenosine phosphorylase / adenosine deaminase: P262_01376; purine/pyrimidine-nucleoside phosphorylase: P262_04320.
(6) Hypoxanthine <=> Xanthine. Hypoxanthine + NAD+ + H2O <=> Xanthine + NADH + H+ (R01768, EC 1.17.1.4). Catalysed by xanthine dehydrogenase YagR molybdenum-binding subunit: P262_05596; xanthine dehydrogenase YagS FAD-binding subunit: P262_05597; xanthine dehydrogenase YagT iron-sulfur-binding subunit: P262_05598.
(7) Xanthine <=> Urate. Xanthine + NAD+ + H2O <=> Urate + NADH + H+ (R02103, EC 1.17.1.4). Catalysed by xanthine dehydrogenase YagR molybdenum-binding subunit: P262_05596; xanthine dehydrogenase YagS FAD-binding subunit: P262_05597; xanthine dehydrogenase YagT iron-sulfur-binding subunit: P262_05598.

Ornithine biosynthesis, glutamate => ornithine (module M00028, complete in this genome):
(1) L-Glutamate <=> N-Acetyl-L-glutamate. Acetyl-CoA + L-Glutamate <=> CoA + N-Acetyl-L-glutamate (R00259, EC 2.3.1.1). Catalysed by amino-acid N-acetyltransferase: P262_01122.
(2) N-Acetyl-L-glutamate <=> N-Acetyl-L-glutamate 5-phosphate. ATP + N-Acetyl-L-glutamate <=> ADP + N-Acetyl-L-glutamate 5-phosphate (R02649, EC 2.7.2.8). Catalysed by acetylglutamate kinase: P262_05542.
(3) N-Acetyl-L-glutamate 5-phosphate <=> N-Acetyl-L-glutamate 5-semialdehyde. N-Acetyl-L-glutamate 5-semialdehyde + Orthophosphate + NADP+ <=> N-Acetyl-L-glutamate 5-phosphate + NADPH + H+ (R03443, EC 1.2.1.38). Catalysed by N-acetyl-gamma-glutamyl-phosphate reductase: P262_05543.
(4) N-Acetyl-L-glutamate 5-semialdehyde <=> N-Acetylornithine. N-Acetylornithine + 2-Oxoglutarate <=> N-Acetyl-L-glutamate 5-semialdehyde + L-Glutamate (R02283, EC 2.6.1.11). Catalysed by acetylornithine/N-succinyldiaminopimelate aminotransferase: P262_00449.
(5) N-Acetylornithine <=> L-Ornithine. N-Acetylornithine + H2O <=> Acetate + L-Ornithine (R00669, EC 3.5.1.16). Catalysed by acetylornithine deacetylase: P262_05544.

Guanine ribonucleotide biosynthesis, IMP => GDP,GTP (module M00050, complete in this genome):
(1) IMP <=> Xanthosine 5'-phosphate. IMP + NAD+ + H2O <=> Xanthosine 5'-phosphate + NADH + H+ (R01130, EC 1.1.1.205). Catalysed by IMP dehydrogenase: P262_01489.
(2) Xanthosine 5'-phosphate <=> GMP. ATP + Xanthosine 5'-phosphate + Ammonia <=> AMP + Diphosphate + GMP (R01230, EC 6.3.5.2). Catalysed by GMP synthase (glutamine-hydrolysing): P262_01492. Alternatively: ATP + Xanthosine 5'-phosphate + L-Glutamine + H2O <=> AMP + Diphosphate + GMP + L-Glutamate (R01231, EC 6.3.5.2). Catalysed by GMP synthase (glutamine-hydrolysing): P262_01492.
(3) GMP <=> GDP. ATP + GMP <=> ADP + GDP (R00332, EC 2.7.4.8). Catalysed by guanylate kinase: P262_05679.
(4) GDP <=> GTP. ATP + GDP <=> ADP + GTP (R00330, EC 2.7.4.6). Catalysed by nucleoside-diphosphate kinase: P262_01470.

Pyrimidine ribonucleotide biosynthesis, UMP => UDP/UTP,CDP/CTP (module M00052, complete in this genome):
(1) UMP <=> UDP. ATP + UMP <=> ADP + UDP (R00158, EC 2.7.4.22). Catalysed by uridylate kinase: P262_04672.
(2) UDP <=> UTP. ATP + UDP <=> ADP + UTP (R00156, EC 2.7.4.6). Catalysed by nucleoside-diphosphate kinase: P262_01470.
(3) UTP <=> CTP. ATP + UTP + Ammonia <=> ADP + Orthophosphate + CTP (R00571, EC 6.3.4.2). Catalysed by CTP synthase: P262_01161. Alternatively: ATP + UTP + L-Glutamine + H2O <=> ADP + Orthophosphate + CTP + L-Glutamate (R00573, EC 6.3.4.2). Catalysed by CTP synthase: P262_01161.
(4) CTP <=> CDP. ATP + CDP <=> ADP + CTP (R00570, EC 2.7.4.6). Catalysed by nucleoside-diphosphate kinase: P262_01470.

GABA biosynthesis, prokaryotes, putrescine => GABA (module M00136, complete in this genome):
(1) Putrescine <=> gamma-L-Glutamylputrescine. ATP + L-Glutamate + Putrescine <=> ADP + Orthophosphate + gamma-L-Glutamylputrescine (R07414, EC 6.3.1.11). Catalysed by gamma-glutamylputrescine synthase: P262_00299, P262_03228.
(2) gamma-L-Glutamylputrescine <=> gamma-Glutamyl-gamma-aminobutyraldehyde. gamma-L-Glutamylputrescine + H2O + Oxygen <=> gamma-Glutamyl-gamma-aminobutyraldehyde + Ammonia + Hydrogen peroxide (R07415, EC 1.4.3.-). Catalysed by gamma-glutamylputrescine oxidase: P262_03235.
(3) gamma-Glutamyl-gamma-aminobutyraldehyde <=> 4-(L-gamma-Glutamylamino)butanoate. gamma-Glutamyl-gamma-aminobutyraldehyde + NAD+ + H2O <=> 4-(L-gamma-Glutamylamino)butanoate + NADH + H+ (R07417, EC 1.2.1.99). Catalysed by 4-(gamma-glutamylamino)butanal dehydrogenase: P262_03233. Alternatively: gamma-Glutamyl-gamma-aminobutyraldehyde + NADP+ + H2O <=> 4-(L-gamma-Glutamylamino)butanoate + NADPH + H+ (R07418, EC 1.2.1.99). Catalysed by 4-(gamma-glutamylamino)butanal dehydrogenase: P262_03233.
(4) 4-(L-gamma-Glutamylamino)butanoate <=> 4-Aminobutanoate. 4-(L-gamma-Glutamylamino)butanoate + H2O <=> 4-Aminobutanoate + L-Glutamate (R07419, EC 3.5.1.94). Catalysed by gamma-glutamyl-gamma-aminobutyrate hydrolase: P262_02096, P262_03230.

Glucuronate degradation, glucuronate => pyruvate + glyceraldehyde-3P (module M00061, complete in this genome):
(1) D-Glucuronate <=> D-Fructuronate (R01482, EC 5.3.1.12). Catalysed by glucuronate isomerase: P262_05183.
(2) D-Fructuronate <=> D-Mannonate. D-Mannonate + NAD+ <=> D-Fructuronate + NADH + H+ (R02454, EC 1.1.1.57). Catalysed by fructuronate reductase: P262_02835.
(3) D-Mannonate <=> 2-Dehydro-3-deoxy-D-gluconate. D-Mannonate <=> 2-Dehydro-3-deoxy-D-gluconate + H2O (R05606, EC 4.2.1.8). Catalysed by mannonate dehydratase: P262_01917; mannonate dehydratase: P262_02831, P262_p1084.
(4) 2-Dehydro-3-deoxy-D-gluconate <=> 2-Dehydro-3-deoxy-6-phospho-D-gluconate. ATP + 2-Dehydro-3-deoxy-D-gluconate <=> ADP + 2-Dehydro-3-deoxy-6-phospho-D-gluconate (R01541, EC 2.7.1.45). Catalysed by 2-dehydro-3-deoxygluconokinase: P262_00221, P262_00269.
(5) 2-Dehydro-3-deoxy-6-phospho-D-gluconate <=> Pyruvate + D-Glyceraldehyde 3-phosphate. 2-Dehydro-3-deoxy-6-phospho-D-gluconate <=> D-Glyceraldehyde 3-phosphate + Pyruvate (R05605, EC 4.1.2.14). Catalysed by 2-dehydro-3-deoxyphosphogluconate aldolase / (4S)-4-hydroxy-2-oxoglutarate aldolase: P262_02325.

ADP-LDmanHep biosynthesis, sedoheptulose-7P => ADP-LDmanHep (module M00064, complete in this genome):
(1) Sedoheptulose 7-phosphate <=> D-glycero-beta-D-manno-Heptose 7-phosphate (R05645, EC 5.3.1.28). Catalysed by D-sedoheptulose 7-phosphate isomerase: P262_04603.
(2) D-glycero-beta-D-manno-Heptose 7-phosphate <=> D-glycero-beta-D-manno-Heptose 1,7-bisphosphate. ATP + D-glycero-beta-D-manno-Heptose 7-phosphate <=> ADP + D-glycero-beta-D-manno-Heptose 1,7-bisphosphate (R05646, EC 2.7.1.167). Catalysed by D-beta-D-heptose 7-phosphate kinase / D-beta-D-heptose 1-phosphate adenosyltransferase: P262_00945.
(3) D-glycero-beta-D-manno-Heptose 1,7-bisphosphate <=> D-glycero-beta-D-manno-Heptose 1-phosphate. D-glycero-beta-D-manno-Heptose 1,7-bisphosphate + H2O <=> D-glycero-beta-D-manno-Heptose 1-phosphate + Orthophosphate (R05647, EC 3.1.3.82). Catalysed by D-glycero-D-manno-heptose 1,7-bisphosphate phosphatase: P262_04625.
(4) D-glycero-beta-D-manno-Heptose 1-phosphate <=> ADP-D-glycero-beta-D-manno-heptose. ATP + D-glycero-beta-D-manno-Heptose 1-phosphate <=> Diphosphate + ADP-D-glycero-beta-D-manno-heptose (R05644, EC 2.7.7.70). Catalysed by D-beta-D-heptose 7-phosphate kinase / D-beta-D-heptose 1-phosphate adenosyltransferase: P262_00945.
(5) ADP-D-glycero-beta-D-manno-heptose <=> ADP-L-glycero-beta-D-manno-heptose (R05176, EC 5.1.3.20). Catalysed by ADP-L-glycero-D-manno-heptose 6-epimerase: P262_05646.

NAD biosynthesis, aspartate => quinolinate => NAD (module M00115, complete in this genome):
(1) L-Aspartate <=> Iminoaspartate. L-Aspartate + Oxygen <=> Iminoaspartate + Hydrogen peroxide (R00481, EC 1.4.3.16). Catalysed by L-aspartate oxidase: P262_01398.
(2) Iminoaspartate <=> Quinolinate. Quinolinate + 2 H2O + Orthophosphate <=> Iminoaspartate + Glycerone phosphate (R04292, EC 2.5.1.72). Catalysed by quinolinate synthase: P262_03918.
(3) Quinolinate <=> Nicotinate D-ribonucleotide. Nicotinate D-ribonucleotide + Diphosphate + CO2 <=> Quinolinate + 5-Phospho-alpha-D-ribose 1-diphosphate (R03348, EC 2.4.2.19). Catalysed by nicotinate-nucleotide pyrophosphorylase (carboxylating): P262_04762.
(4) Nicotinate D-ribonucleotide <=> Deamino-NAD+. ATP + Nicotinate D-ribonucleotide <=> Diphosphate + Deamino-NAD+ (R03005, EC 2.7.7.1, 2.7.7.18). Catalysed by nicotinate-nucleotide adenylyltransferase: P262_04027; HTH-type transcriptional regulator, transcriptional repressor of NAD biosynthesis genes: P262_04934.
(5) Deamino-NAD+ <=> NAD+. ATP + Deamino-NAD+ + Ammonia <=> AMP + Diphosphate + NAD+ (R00189, EC 6.3.1.5). Catalysed by NAD+ synthase: P262_03326.

Pantothenate biosynthesis, valine/L-aspartate => pantothenate (module M00119, complete in this genome):
(1) L-Valine <=> 3-Methyl-2-oxobutanoic acid. Reaction R01214 (P262_05519), as in step 5 of module M00019.
(2) 3-Methyl-2-oxobutanoic acid <=> 2-Dehydropantoate. 5,10-Methylenetetrahydrofolate + 3-Methyl-2-oxobutanoic acid + H2O <=> Tetrahydrofolate + 2-Dehydropantoate (R01226, EC 2.1.2.11). Catalysed by 3-methyl-2-oxobutanoate hydroxymethyltransferase: P262_04716.
(3) 2-Dehydropantoate <=> (R)-Pantoate. (R)-Pantoate + NADP+ <=> 2-Dehydropantoate + NADPH + H+ (R02472, EC 1.1.1.169). Catalysed by 2-dehydropantoate 2-reductase: P262_04279.
(4) New starting compound: L-Aspartate <=> beta-Alanine. L-Aspartate <=> beta-Alanine + CO2 (R00489, EC 4.1.1.11). Catalysed by aspartate 1-decarboxylase: P262_04719.
(5) (R)-Pantoate + beta-Alanine <=> Pantothenate. ATP + (R)-Pantoate + beta-Alanine <=> AMP + Diphosphate + Pantothenate (R02473, EC 6.3.2.1). Catalysed by pantoate--beta-alanine ligase: P262_04718.

Coenzyme A biosynthesis, pantothenate => CoA (module M00120, complete in this genome):
(1) Pantothenate <=> D-4'-Phosphopantothenate. ATP + Pantothenate <=> ADP + D-4'-Phosphopantothenate (R03018, EC 2.7.1.33). Catalysed by type I pantothenate kinase: P262_05417.
(2) D-4'-Phosphopantothenate <=> (R)-4'-Phosphopantothenoyl-L-cysteine. CTP + D-4'-Phosphopantothenate + L-Cysteine <=> CMP + Diphosphate + (R)-4'-Phosphopantothenoyl-L-cysteine (R04231, EC 6.3.2.5). Catalysed by phosphopantothenoylcysteine decarboxylase / phosphopantothenate---cysteine ligase: P262_05669.
(3) (R)-4'-Phosphopantothenoyl-L-cysteine <=> Pantetheine 4'-phosphate. (R)-4'-Phosphopantothenoyl-L-cysteine <=> Pantetheine 4'-phosphate + CO2 (R03269, EC 4.1.1.36). Catalysed by phosphopantothenoylcysteine decarboxylase / phosphopantothenate---cysteine ligase: P262_05669.
(4) Pantetheine 4'-phosphate <=> Dephospho-CoA. ATP + Pantetheine 4'-phosphate <=> Diphosphate + Dephospho-CoA (R03035, EC 2.7.7.3). Catalysed by pantetheine-phosphate adenylyltransferase: P262_05663.
(5) Dephospho-CoA <=> CoA. ATP + Dephospho-CoA <=> ADP + CoA (R00130, EC 2.7.1.24). Catalysed by dephospho-CoA kinase: P262_04768.

Biotin biosynthesis, pimeloyl-ACP/CoA => biotin (module M00123, complete in this genome):
(1) Pimeloyl-[acyl-carrier protein] <=> 8-Amino-7-oxononanoate. Pimeloyl-[acyl-carrier protein] + L-Alanine <=> 8-Amino-7-oxononanoate + Acyl-carrier protein + CO2 (R10124, EC 2.3.1.47). Catalysed by 8-amino-7-oxononanoate synthase: P262_03883.
(2) New starting compound: Pimeloyl-CoA <=> 8-Amino-7-oxononanoate. Pimeloyl-CoA + L-Alanine <=> 8-Amino-7-oxononanoate + CoA + CO2 (R03210, EC 2.3.1.47). Catalysed by 8-amino-7-oxononanoate synthase: P262_03883.
(3) 8-Amino-7-oxononanoate <=> 7,8-Diaminononanoate. S-Adenosyl-L-methionine + 8-Amino-7-oxononanoate <=> S-Adenosyl-4-methylthio-2-oxobutanoate + 7,8-Diaminononanoate (R03231, EC 2.6.1.62). Catalysed by adenosylmethionine---8-amino-7-oxononanoate aminotransferase: P262_03886.
(4) 7,8-Diaminononanoate <=> Dethiobiotin. ATP + 7,8-Diaminononanoate + CO2 <=> ADP + Orthophosphate + Dethiobiotin (R03182, EC 6.3.3.3). Catalysed by dethiobiotin synthetase: P262_02811, P262_03881.
(5) Dethiobiotin <=> Biotin. Dethiobiotin + Sulfur donor + 2 S-Adenosyl-L-methionine + 2 e- + 2 H+ <=> Biotin + 2 L-Methionine + 2 5'-Deoxyadenosine (R01078, EC 2.8.1.6). Catalysed by biotin synthase: P262_03885.

Galactonate degradation, De Ley-Doudoroff pathway, galactonate => glycerate-3P (module M00552, complete in this genome):
(1) D-Galactonate <=> 2-Dehydro-3-deoxy-D-galactonate. D-Galactonate <=> 2-Dehydro-3-deoxy-D-galactonate + H2O (R03033, EC 4.2.1.6). Catalysed by galactonate dehydratase: P262_00016.
(2) 2-Dehydro-3-deoxy-D-galactonate <=> 2-Dehydro-3-deoxy-6-phospho-D-galactonate. ATP + 2-Dehydro-3-deoxy-D-galactonate <=> ADP + 2-Dehydro-3-deoxy-6-phospho-D-galactonate (R03387, EC 2.7.1.58). Catalysed by 2-dehydro-3-deoxygalactonokinase: P262_00014.
(3) 2-Dehydro-3-deoxy-6-phospho-D-galactonate <=> D-Glyceraldehyde 3-phosphate. 2-Dehydro-3-deoxy-6-phospho-D-galactonate <=> Pyruvate + D-Glyceraldehyde 3-phosphate (R01064, EC 4.1.2.21). Catalysed by 2-dehydro-3-deoxyphosphogalactonate aldolase: P262_00015.
(4) D-Glyceraldehyde 3-phosphate <=> 3-Phospho-D-glyceroyl phosphate. Reaction R01061 (P262_03354, P262_04432), as in step 6 of module M00001.
(5) 3-Phospho-D-glyceroyl phosphate <=> 3-Phospho-D-glycerate. Reaction R01512 (P262_01018), as in step 7 of module M00001.

Galacturonate degradation, bacteria, galacturonate => pyruvate + glyceraldehyde-3P (module M00631, complete in this genome):
(1) D-Galacturonate <=> D-Tagaturonate (R01983, EC 5.3.1.12). Catalysed by glucuronate isomerase: P262_05183.
(2) D-Tagaturonate <=> D-Altronate. D-Altronate + NAD+ <=> D-Tagaturonate + NADH + H+ (R02555, EC 1.1.1.58). Catalysed by tagaturonate reductase: P262_02898.
(3) D-Altronate <=> 2-Dehydro-3-deoxy-D-gluconate. D-Altronate <=> 2-Dehydro-3-deoxy-D-gluconate + H2O (R01540, EC 4.2.1.7). Catalysed by altronate hydrolase: P262_05182.
(4) 2-Dehydro-3-deoxy-D-gluconate <=> 2-Dehydro-3-deoxy-6-phospho-D-gluconate. Reaction R01541 (P262_00221, P262_00269), as in step 4 of module M00061.
(5) 2-Dehydro-3-deoxy-6-phospho-D-gluconate <=> Pyruvate + D-Glyceraldehyde 3-phosphate. Reaction R05605 (P262_02325), as in step 5 of module M00061.

Arginine succinyltransferase pathway, arginine => glutamate (module M00879, complete in this genome):
(1) L-Arginine <=> N2-Succinyl-L-arginine. Succinyl-CoA + L-Arginine <=> CoA + N2-Succinyl-L-arginine (R00832, EC 2.3.1.109). Catalysed by arginine N-succinyltransferase: P262_03339.
(2) N2-Succinyl-L-arginine <=> N2-Succinyl-L-ornithine. N2-Succinyl-L-arginine + 2 H2O <=> N2-Succinyl-L-ornithine + CO2 + 2 Ammonia (R04189, EC 3.5.3.23). Catalysed by succinylarginine dihydrolase: P262_03336.
(3) N2-Succinyl-L-ornithine <=> N-Succinyl-L-glutamate 5-semialdehyde. N2-Succinyl-L-ornithine + 2-Oxoglutarate <=> N-Succinyl-L-glutamate 5-semialdehyde + L-Glutamate (R04217, EC 2.6.1.81). Catalysed by succinylornithine aminotransferase: P262_03340.
(4) N-Succinyl-L-glutamate 5-semialdehyde <=> N-Succinyl-L-glutamate. N-Succinyl-L-glutamate 5-semialdehyde + NAD+ + H2O <=> N-Succinyl-L-glutamate + NADH + H+ (R05049, EC 1.2.1.71). Catalysed by succinylglutamic semialdehyde dehydrogenase: P262_03338.
(5) N-Succinyl-L-glutamate <=> L-Glutamate. N-Succinyl-L-glutamate + H2O <=> L-Glutamate + Succinate (R00411, EC 3.5.1.96). Catalysed by succinylglutamate desuccinylase: P262_03333.

Molybdenum cofactor biosynthesis, GTP => molybdenum cofactor (module M00880, complete in this genome):
(1) GTP <=> (8S)-3',8-Cyclo-7,8-dihydroguanosine 5'-triphosphate. GTP + S-Adenosyl-L-methionine + Reduced acceptor <=> (8S)-3',8-Cyclo-7,8-dihydroguanosine 5'-triphosphate + 5'-Deoxyadenosine + L-Methionine + Acceptor (R09394, EC 4.1.99.22). Catalysed by GTP 3',8-cyclase: P262_03872.
(2) (8S)-3',8-Cyclo-7,8-dihydroguanosine 5'-triphosphate <=> Precursor Z. (8S)-3',8-Cyclo-7,8-dihydroguanosine 5'-triphosphate + H2O <=> Precursor Z + Diphosphate (R11372, EC 4.6.1.17). Catalysed by cyclic pyranopterin monophosphate synthase: P262_03867.
(3) Precursor Z <=> Molybdopterin. Precursor Z + 2 Thiocarboxy-[sulfur-carrier protein] <=> Molybdopterin + 2 Sulfur-carrier protein (R09395, EC 2.8.1.12). Catalysed by molybdopterin synthase catalytic subunit: P262_03863.
(4) Molybdopterin <=> Adenylated molybdopterin. ATP + Molybdopterin <=> Diphosphate + Adenylated molybdopterin (R09726, EC 2.7.7.75). Catalysed by molybdopterin adenylyltransferase: P262_03869; molybdopterin adenylyltransferase: P262_04889.
(5) Adenylated molybdopterin <=> Molybdoenzyme molybdenum cofactor. Adenylated molybdopterin + Molybdate <=> Molybdoenzyme molybdenum cofactor + AMP + H2O (R09735, EC 2.10.1.1). Catalysed by molybdopterin molybdotransferase: P262_03793.

Pyrimidine degradation, uracil => 3-hydroxypropanoate (module M00939, complete in this genome):
(1) Uracil <=> (Z)-3-Ureidoacrylate peracid. Uracil + Reduced FMN + Oxygen <=> (Z)-3-Ureidoacrylate peracid + FMN (R09936, EC 1.14.99.46). Catalysed by pyrimidine oxygenase: P262_03590; flavin reductase: P262_03597.
(2) (Z)-3-Ureidoacrylate peracid <=> (Z)-3-Peroxyaminoacrylate. (Z)-3-Ureidoacrylate peracid + H2O <=> (Z)-3-Peroxyaminoacrylate + Carbamate (R09947, EC 3.5.1.110). Catalysed by ureidoacrylate peracid hydrolase: P262_03592.
(3) (Z)-3-Peroxyaminoacrylate <=> Aminoacrylate (R09982). Catalysed by aminoacrylate peracid reductase: P262_03593.
(4) Aminoacrylate <=> 3-Oxopropanoate. Aminoacrylate + H2O <=> 3-Oxopropanoate + Ammonia (R09983, EC 3.5.1.-). Catalysed by aminoacrylate hydrolase: P262_03595.
(5) 3-Oxopropanoate <=> 3-Hydroxypropanoate. 3-Hydroxypropanoate + NADP+ <=> 3-Oxopropanoate + NADPH + H+ (R09289, EC 1.1.1.-). Catalysed by 3-hydroxypropanoate dehydrogenase: P262_03596; 3-hydroxy acid dehydrogenase / malonic semialdehyde reductase: P262_02840.

Adenine ribonucleotide biosynthesis, IMP => ADP,ATP (module M00049, complete in this genome):
(1) IMP <=> N6-(1,2-Dicarboxyethyl)-AMP. GTP + IMP + L-Aspartate <=> GDP + Orthophosphate + N6-(1,2-Dicarboxyethyl)-AMP (R01135, EC 6.3.4.4). Catalysed by adenylosuccinate synthase: P262_00711.
(2) N6-(1,2-Dicarboxyethyl)-AMP <=> AMP. N6-(1,2-Dicarboxyethyl)-AMP <=> Fumarate + AMP (R01083, EC 4.3.2.2). Catalysed by adenylosuccinate lyase: P262_03415.
(3) AMP <=> ADP. ATP + AMP <=> 2 ADP (R00127, EC 2.7.4.3). Catalysed by adenylate kinase: P262_04163.
(4) ADP <=> ATP. ATP + NDP <=> ADP + Nucleoside triphosphate (R00331, EC 2.7.4.6). Catalysed by nucleoside-diphosphate kinase: P262_01470.

Polyamine biosynthesis, arginine => agmatine => putrescine => spermidine (module M00133, complete in this genome):
(1) L-Arginine <=> Agmatine. L-Arginine <=> Agmatine + CO2 (R00566, EC 4.1.1.19). Catalysed by arginine decarboxylase: P262_01008.
(2) Agmatine <=> Putrescine. Agmatine + H2O <=> Putrescine + Urea (R01157, EC 3.5.3.11). Catalysed by agmatinase: P262_01010.
(3) New starting compound: S-Adenosyl-L-methionine <=> S-Adenosylmethioninamine. Reaction R00178 (P262_04732), as in step 2 of module M00034.
(4) S-Adenosylmethioninamine + Putrescine <=> Spermidine. Reaction R01920 (P262_04730), as in step 3 of module M00034.

CMP-KDO biosynthesis, ribulose-5P => CMP-KDO (module M00063, complete in this genome):
(1) D-Ribulose 5-phosphate <=> D-Arabinose 5-phosphate. D-Arabinose 5-phosphate <=> D-Ribulose 5-phosphate (R01530, EC 5.3.1.13). Catalysed by arabinose-5-phosphate isomerase: P262_05285.
(2) D-Arabinose 5-phosphate <=> 3-Deoxy-D-manno-octulosonate 8-phosphate. 3-Deoxy-D-manno-octulosonate 8-phosphate + Orthophosphate <=> Phosphoenolpyruvate + D-Arabinose 5-phosphate + H2O (R03254, EC 2.5.1.55). Catalysed by 2-dehydro-3-deoxyphosphooctonate aldolase (KDO 8-P synthase): P262_02470.
(3) 3-Deoxy-D-manno-octulosonate 8-phosphate <=> 3-Deoxy-D-manno-octulosonate. 3-Deoxy-D-manno-octulosonate 8-phosphate + H2O <=> 3-Deoxy-D-manno-octulosonate + Orthophosphate (R03350, EC 3.1.3.45). Catalysed by 3-deoxy-D-manno-octulosonate 8-phosphate phosphatase (KDO 8-P phosphatase): P262_05287.
(4) 3-Deoxy-D-manno-octulosonate <=> CMP-3-deoxy-D-manno-octulosonate. CTP + 3-Deoxy-D-manno-octulosonate <=> Diphosphate + CMP-3-deoxy-D-manno-octulosonate (R03351, EC 2.7.7.38). Catalysed by 3-deoxy-manno-octulosonate cytidylyltransferase (CMP-KDO synthetase): P262_03675.

Assimilatory sulfate reduction, sulfate => H2S (module M00176, complete in this genome):
(1) Sulfate <=> Adenylyl sulfate. ATP + Sulfate <=> Diphosphate + Adenylyl sulfate (R00529, EC 2.7.7.4). Catalysed by sulfate adenylyltransferase subunit 1: P262_01183; sulfate adenylyltransferase subunit 2: P262_01181.
(2) Adenylyl sulfate <=> 3'-Phosphoadenylyl sulfate. ATP + Adenylyl sulfate <=> ADP + 3'-Phosphoadenylyl sulfate (R00509, EC 2.7.1.25). Catalysed by adenylylsulfate kinase: P262_01184.
(3) 3'-Phosphoadenylyl sulfate <=> Sulfite. Thioredoxin + 3'-Phosphoadenylyl sulfate <=> Thioredoxin disulfide + Sulfite + Adenosine 3',5'-bisphosphate (R02021, EC 1.8.4.8). Catalysed by phosphoadenosine phosphosulfate reductase: P262_01175.
(4) Sulfite <=> Hydrogen sulfide. Hydrogen sulfide + 3 NADP+ + 3 H2O <=> Sulfite + 3 NADPH + 3 H+ (R00858, EC 1.8.1.2). Catalysed by sulfite reductase (NADPH) flavoprotein alpha-component: P262_01173; sulfite reductase (NADPH) hemoprotein beta-component: P262_01174.

Glycine cleavage system (module M00621, complete in this genome):
(1) Glycine + Lipoylprotein <=> [Protein]-S8-aminomethyldihydrolipoyllysine + CO2 (R03425, EC 1.4.4.2). Catalysed by glycine cleavage system P protein (glycine dehydrogenase): P262_01039.
(2) [Protein]-S8-aminomethyldihydrolipoyllysine + Tetrahydrofolate <=> Dihydrolipoylprotein + 5,10-Methylenetetrahydrofolate + Ammonia (R04125, EC 2.1.2.10). Catalysed by glycine cleavage system T protein (aminomethyltransferase): P262_01037.
(3) Dihydrolipoylprotein <=> Lipoylprotein. Dihydrolipoylprotein + NAD+ <=> Lipoylprotein + NADH + H+ (R03815, EC 1.8.1.4). Catalysed by dihydrolipoyl dehydrogenase: P262_04744.
(4) From the substrate of step 2: Glycine + Tetrahydrofolate <=> Ammonia + 5,10-Methylenetetrahydrofolate. Glycine + Tetrahydrofolate + NAD+ <=> 5,10-Methylenetetrahydrofolate + Ammonia + CO2 + NADH + H+ (R01221, EC 1.4.1.27). Catalysed by glycine cleavage system P protein (glycine dehydrogenase): P262_01039; dihydrolipoyl dehydrogenase: P262_04744; glycine cleavage system T protein (aminomethyltransferase): P262_01037; glycine cleavage system H protein: P262_01038.

Galactose degradation, Leloir pathway, galactose => alpha-D-glucose-1P (module M00632, complete in this genome):
(1) D-Galactose <=> alpha-D-Galactose (R10619, EC 5.1.3.3). Catalysed by aldose 1-epimerase: P262_03910, P262_05710.
(2) alpha-D-Galactose <=> alpha-D-Galactose 1-phosphate. ATP + alpha-D-Galactose <=> ADP + alpha-D-Galactose 1-phosphate (R01092, EC 2.7.1.6). Catalysed by galactokinase: P262_03909.
(3) alpha-D-Galactose 1-phosphate + UDP-glucose <=> UDP-alpha-D-galactose + D-Glucose 1-phosphate. UDP-glucose + alpha-D-Galactose 1-phosphate <=> D-Glucose 1-phosphate + UDP-alpha-D-galactose (R00955, EC 2.7.7.12). Catalysed by UDPglucose--hexose-1-phosphate uridylyltransferase: P262_03907.
(4) UDP-alpha-D-galactose <=> UDP-glucose. UDP-glucose <=> UDP-alpha-D-galactose (R00291, EC 5.1.3.2). Catalysed by UDP-glucose 4-epimerase: P262_03905.

Leucine biosynthesis, 2-oxoisovalerate => 2-oxoisocaproate (module M00432, complete in this genome):
(1) 3-Methyl-2-oxobutanoic acid + Acetyl-CoA <=> alpha-Isopropylmalate. alpha-Isopropylmalate + CoA <=> Acetyl-CoA + 3-Methyl-2-oxobutanoic acid + H2O (R01213, EC 2.3.3.13). Catalysed by 2-isopropylmalate synthase: P262_04809.
(2) alpha-Isopropylmalate => (2R,3S)-3-Isopropylmalate. alpha-Isopropylmalate <=> 2-Isopropylmaleate + H2O (R03968, EC 4.2.1.33). Catalysed by 3-isopropylmalate/(R)-2-methylmalate dehydratase large subunit: P262_04813; 3-isopropylmalate/(R)-2-methylmalate dehydratase small subunit: P262_04814. Then: (2R,3S)-3-Isopropylmalate <=> 2-Isopropylmaleate + H2O (R04001, EC 4.2.1.33). Catalysed by 3-isopropylmalate/(R)-2-methylmalate dehydratase large subunit: P262_04813; 3-isopropylmalate/(R)-2-methylmalate dehydratase small subunit: P262_04814.
(3) (2R,3S)-3-Isopropylmalate <=> 4-Methyl-2-oxopentanoate. (2R,3S)-3-Isopropylmalate + NAD+ <=> (2S)-2-Isopropyl-3-oxosuccinate + NADH + H+ (R04426, EC 1.1.1.85). Catalysed by 3-isopropylmalate dehydrogenase: P262_04810. Then: 4-Methyl-2-oxopentanoate + CO2 <=> (2S)-2-Isopropyl-3-oxosuccinate (R01652). Non-enzymatic.

Fatty acid biosynthesis, initiation (module M00082, complete in this genome):
(1) Acetyl-CoA <=> Malonyl-CoA. ATP + Acetyl-CoA + HCO3- <=> ADP + Orthophosphate + Malonyl-CoA (R00742, EC 6.4.1.2). Catalysed by acetyl-CoA carboxylase, biotin carboxylase subunit: P262_05348; acetyl-CoA carboxylase carboxyl transferase subunit alpha: P262_04646; acetyl-CoA carboxylase carboxyl transferase subunit beta: P262_01774; acetyl-CoA carboxylase biotin carboxyl carrier protein: P262_05347.
(2) Malonyl-CoA <=> Malonyl-[acyl-carrier protein]. Malonyl-CoA + Acyl-carrier protein <=> CoA + Malonyl-[acyl-carrier protein] (R01626, EC 2.3.1.39). Catalysed by [acyl-carrier-protein] S-malonyltransferase: P262_03460.
(3) From the substrate of step 1: Acetyl-CoA <=> Acetyl-[acyl-carrier protein]. Reaction R01624. No gene is listed for this step.
(4) Acetyl-[acyl-carrier protein] + Malonyl-[acyl-carrier protein] <=> Acetoacetyl-[acp]. Reaction R04355 (P262_01758, P262_03457), as in step 1 of module M00083.
  Alternative to steps 3-4: Acetyl-CoA + Malonyl-[acyl-carrier protein] <=> Acetoacetyl-[acp]. Acetyl-CoA + Malonyl-[acyl-carrier protein] <=> Acetoacetyl-[acp] + CoA + CO2 (R10707, EC 2.3.1.180). Catalysed by 3-oxoacyl-[acyl-carrier-protein] synthase III: P262_02389, P262_03461.

Pyruvate oxidation, pyruvate => acetyl-CoA (module M00307, complete in this genome):
(1) Pyruvate + Thiamin diphosphate => 2-(alpha-Hydroxyethyl)thiamine diphosphate. Pyruvate + Thiamin diphosphate <=> 2-(alpha-Hydroxyethyl)thiamine diphosphate + CO2 (R00014, EC 1.2.4.1, 2.2.1.6). Catalysed by pyruvate dehydrogenase E1 component: P262_04750; acetolactate synthase I/II/III large subunit: P262_01635, P262_04804, P262_05522; acetolactate synthase I/III small subunit: P262_04803; acetolactate synthase II small subunit: P262_05520.
(2) 2-(alpha-Hydroxyethyl)thiamine diphosphate + Enzyme N6-(lipoyl)lysine <=> [Dihydrolipoyllysine-residue acetyltransferase] S-acetyldihydrolipoyllysine + Thiamin diphosphate (R03270, EC 1.2.4.1). Catalysed by pyruvate dehydrogenase E1 component: P262_04750.
(3) [Dihydrolipoyllysine-residue acetyltransferase] S-acetyldihydrolipoyllysine => Acetyl-CoA + Enzyme N6-(dihydrolipoyl)lysine. Acetyl-CoA + Enzyme N6-(dihydrolipoyl)lysine <=> CoA + [Dihydrolipoyllysine-residue acetyltransferase] S-acetyldihydrolipoyllysine (R02569, EC 2.3.1.12). Catalysed by pyruvate dehydrogenase E2 component (dihydrolipoyllysine-residue acetyltransferase): P262_04747.
